Citrate cycle (TCA cycle) in Coxiella burnetii RSA 493
Subsystem of Coxiella_burnetii_RSA_493_SEED_model (dengxiao01/model_contorl), a genome-scale metabolic model of Coxiella burnetii RSA 493. It holds 3 reactions and 2 genes.
The model file names no subsystems; reactions are grouped by the subsystem or pathway that their identifiers have in BiGG, VMH, KEGG or MetaCyc, so a group may be only a fragment of its pathway.

- succinyl-CoA + (R)-dihydrolipoamide ⇌ CoA + S-succinyl-dihydrolipoamide in the cytoplasm. mnxr152934c3 (EC 2.3.1.61), encoded by peg.1327.
- (R)-lipoamide + 3-carboxy-1-hydroxypropylthiamine diphosphate ⇌ 4 H(+) + thiamine diphosphate + S-succinyl-dihydrolipoamide in the cytoplasm. mnxr146793c3 (EC 1.2.4.2), encoded by peg.1328.
- 5 H(+) + 2-oxoglutarate + thiamine diphosphate → CO2 + 3-carboxy-1-hydroxypropylthiamine diphosphate in the cytoplasm. mnxr105310c3 (EC 1.2.4.2), encoded by peg.1328.